Latilactobacillus_curvatus_ELA204098__testmultiplegenomes.RAST.fbamodel (TheMEMOLab/SalmonMicrobialGenomeAtlas_SMGA): Glycolysis / Gluconeogenesis
Organism: Latilactobacillus curvatus
15 reactions and 21 genes.
The model file names no subsystems; reactions are grouped by the subsystem or pathway that their identifiers have in BiGG, VMH, KEGG or MetaCyc, so a group may be only a fragment of its pathway.

reaction | equation | compartment | EC | gene rule | PMID
rxn00781_c0: D-Glyceraldehyde-3-phosphate:NAD+ oxidoreductase(phosphorylating) | NAD + Phosphate + Glyceraldehyde3-phosphate ⇌ NADH + H+ + 1,3-Bisphospho-D-glycerate | cytosol_0 | 1.2.1.12, 1.2.1.59 | Latilactobacillus_curvatus_ELA204098__testmultiplegenomes.RAST.CDS.406 | -
rxn01100_c0: ATP:3-phospho-D-glycerate 1-phosphotransferase | ATP + 3-Phosphoglycerate ⇌ ADP + 1,3-Bisphospho-D-glycerate | cytosol_0 | 2.7.2.3 | Latilactobacillus_curvatus_ELA204098__testmultiplegenomes.RAST.CDS.407 | -
rxn00499_c0: (S)-Lactate:NAD+ oxidoreductase | NAD + L-Lactate ⇌ NADH + Pyruvate + H+ | cytosol_0 | 1.1.1.27 | Latilactobacillus_curvatus_ELA204098__testmultiplegenomes.RAST.CDS.1436 | -
rxn00011_c0: pyruvate thiamin diphosphate acetaldehydetransferase decarboxylating | Pyruvate + TPP + H+ → CO2 + 2-Hydroxyethyl-ThPP | cytosol_0 | 1.2.4.1, 2.2.1.6, 4.1.1.1 | Latilactobacillus_curvatus_ELA204098__testmultiplegenomes.RAST.CDS.86 or (Latilactobacillus_curvatus_ELA204098__testmultiplegenomes.RAST.CDS.1046 and Latilactobacillus_curvatus_ELA204098__testmultiplegenomes.RAST.CDS.1047) | -
rxn02342_c0: 2-(alpha-Hydroxyethyl)thiamine diphosphate:lipoamide | Lipoamide + 2-Hydroxyethyl-ThPP → TPP + S-Acetyldihydrolipoamide | cytosol_0 | 1.2.4.1 | Latilactobacillus_curvatus_ELA204098__testmultiplegenomes.RAST.CDS.1046 and Latilactobacillus_curvatus_ELA204098__testmultiplegenomes.RAST.CDS.1047 | -
rxn01871_c0: acetyl-CoA:enzyme N6-(dihydrolipoyl)lysine S-acetyltransferase | CoA + S-Acetyldihydrolipoamide → Acetyl-CoA + Dihydrolipoamide | cytosol_0 | 2.3.1.12 | Latilactobacillus_curvatus_ELA204098__testmultiplegenomes.RAST.CDS.1048 | -
rxn00747_c0: D glyceraldehyde 3 phosphate aldose ketose isomerase | Glyceraldehyde3-phosphate ⇌ Glycerone-phosphate | cytosol_0 | 5.3.1.1 | Latilactobacillus_curvatus_ELA204098__testmultiplegenomes.RAST.CDS.408 | -
rxn01106_c0: 2-Phospho-D-glycerate 2,3-phosphomutase | 2-Phospho-D-glycerate ⇌ 3-Phosphoglycerate | cytosol_0 | 5.4.2.1, 5.4.2.11, 5.4.2.12 | Latilactobacillus_curvatus_ELA204098__testmultiplegenomes.RAST.CDS.1149 or Latilactobacillus_curvatus_ELA204098__testmultiplegenomes.RAST.CDS.1791 | -
rxn00543_c0: Ethanol:NAD+ oxidoreductase | NAD + Ethanol ⇌ NADH + H+ + Acetaldehyde | cytosol_0 | 1.1.1.1, 1.1.1.71 | Latilactobacillus_curvatus_ELA204098__testmultiplegenomes.RAST.CDS.144 or Latilactobacillus_curvatus_ELA204098__testmultiplegenomes.RAST.CDS.284 or Latilactobacillus_curvatus_ELA204098__testmultiplegenomes.RAST.CDS.382 | -
rxn00459_c0: 2 phospho D glycerate hydro lyase phosphoenolpyruvate forming | 2-Phospho-D-glycerate ⇌ H2O + Phosphoenolpyruvate | cytosol_0 | 4.2.1.11 | Latilactobacillus_curvatus_ELA204098__testmultiplegenomes.RAST.CDS.409 | -
rxn00148_c0: ATP pyruvate 2 O phosphotransferase | ADP + Phosphoenolpyruvate + H+ → ATP + Pyruvate | cytosol_0 | 2.7.1.40 | Latilactobacillus_curvatus_ELA204098__testmultiplegenomes.RAST.CDS.40 | -
rxn03482_c0: Salicin 6-phosphate glucohydrolase | H2O + Salicin-6P → beta-D-Glucose 6-phosphate + Saligenin | cytosol_0 | 3.2.1.86 | Latilactobacillus_curvatus_ELA204098__testmultiplegenomes.RAST.CDS.998 or Latilactobacillus_curvatus_ELA204098__testmultiplegenomes.RAST.CDS.1289 or Latilactobacillus_curvatus_ELA204098__testmultiplegenomes.RAST.CDS.1635 or Latilactobacillus_curvatus_ELA204098__testmultiplegenomes.RAST.CDS.1816 | -
rxn02380_c0: beta-D-Glucose 6-phosphate ketol-isomerase | beta-D-Glucose 6-phosphate ⇌ D-fructose-6-phosphate | cytosol_0 | 5.3.1.9 | Latilactobacillus_curvatus_ELA204098__testmultiplegenomes.RAST.CDS.644 | -
rxn03481_c0: Arbutin 6-phosphate glucohydrolase | H2O + Arbutin-6P → Quinol + beta-D-Glucose 6-phosphate | cytosol_0 | 3.2.1.86 | Latilactobacillus_curvatus_ELA204098__testmultiplegenomes.RAST.CDS.1289 or Latilactobacillus_curvatus_ELA204098__testmultiplegenomes.RAST.CDS.998 or Latilactobacillus_curvatus_ELA204098__testmultiplegenomes.RAST.CDS.1816 or Latilactobacillus_curvatus_ELA204098__testmultiplegenomes.RAST.CDS.1635 | -
rxn01171_c0: D glucose 1 epimerase | D-Glucose ⇌ beta-D-Glucose | cytosol_0 | 5.1.3.3 | Latilactobacillus_curvatus_ELA204098__testmultiplegenomes.RAST.CDS.1002 | -